Pyruvate metabolism in Streptococcus agalactiae 09mas018883
Subsystem of AGORA2 Streptococcus agalactiae 09mas018883, a genome-scale metabolic model of Streptococcus agalactiae 09mas018883, version 2.01. It holds 23 reactions and 39 genes.

reaction | equation | compartment | EC | gene rule | PMID
aldehyde dehydrogenase (aminoacetaldehyde, nad[c]) | Aminoacetaldehyde + H2O + NAD+ <=> Glycine + 2 H+ + NADH | cytosol | 1.2.1.3 | WP_000323650.1 | -
acetate kinase | Acetate + ATP <=> Acetyl phosphate + ADP | cytosol | 2.7.2.1 | BSA_RS01120 or WP_000047534.1 | -
phosphotransacetylase | Acetyl-CoA + phosphate <=> Acetyl phosphate + CoA | cytosol | 2.3.1.8 | WP_032455382.1 or BSA_RS05715 | -
acetoin dehydrogenase | (R)-Acetoin + NAD+ => Diacetyl + H+ + NADH | cytosol | 1.1.1.5 | BSA_RS03020 | -
(R)-Acetoin racemase | (R)-Acetoin <=> (S)-Acetoin | cytosol | - | BSA_RS09090 or WP_000106178.1 or BSA_RS08880 | -
alcohol dehydrogenase (glycerol) | D-Glyceraldehyde + H+ + NADH <=> Glycerol + NAD+ | cytosol | 1.1.1.1 | BSA_RS00430 or BSA_RS02545 or QOR44_RS07990 [WP_001200719.1] or BSA_RS00425 | -
S lactate acetaldehyde lyase formate forming | L-lactate => Acetaldehyde + Formate | cytosol | - | BSA_RS10105 | -
acetaldehyde dehydrogenase (acetylating) | Acetaldehyde + CoA + NAD+ <=> Acetyl-CoA + H+ + NADH | cytosol | 1.2.1.10 | BSA_RS00425 | -
Acetyl-CoA:carbon-dioxide ligase (ADP-forming) | Acetyl-CoA + Carboxybiotin-carboxyl-carrier protein => Holocarboxylase (biotin covalent bound to Lys residue of apoC) + Malonyl-CoA | cytosol | 6.4.1.2 | BSA_RS02135 and BSA_RS02130 | -
L-Lactate dehydrogenase, irreversible | 2 Ferricytochrome c + L-lactate => 2 Ferrocytochrome C + 2 H+ + Pyruvate | cytosol | - | BSA_RS00880 or WP_000197060.1 or QOR44_RS04470 [WP_000127487.1] or BSA_RS05005 | -
2-aceto-2-hydroxybutanoate synthase | 2-Oxobutanoate + H+ + Pyruvate => (S)-2-Aceto-2-hydroxybutanoate + CO2 | cytosol | 2.2.1.6 | alsS [WP_000140344.1] | -
D-Lactate Dehydrogenase | D-lactate + NAD+ <=> H+ + NADH + Pyruvate | cytosol | 1.1.1.28 | BSA_RS03845 or BSA_RS03845 | -
pyruvate formate lyase | CoA + Pyruvate => Acetyl-CoA + Formate | cytosol | 2.3.1.54 | (BSA_RS02000 or BSA_RS08765) or (BSA_RS07280 or BSA_RS01970) | -
L-Lactate dehydrogenase (ubiquinone) | L-lactate + Ubiquinone-8 => Pyruvate + Ubiquinol-8 | cytosol | 1.1.2.3 | BSA_RS00880 or BSA_RS05005 or QOR44_RS04470 [WP_000127487.1] or WP_000197060.1 | -
L-Lactate dehydrogenase (menaquinone) | L-lactate + Menaquinone 8 => Menaquinol 8 + Pyruvate | cytosol | 1.1.2.3 | WP_000197060.1 or QOR44_RS04470 [WP_000127487.1] or BSA_RS05005 or BSA_RS00880 | -
Malic Enzyme (NADP) | L-malate + NADP+ => CO2 + NADPH + Pyruvate | cytosol | 1.1.1.40 | BSA_RS09530 | -
phosphoenolpyruvate carboxylase, reversible | H+ + Oxaloacetate + phosphate <=> CO2 + H2O + Phosphoenolpyruvate | cytosol | 4.1.1.31 | WP_000019267.1 or BSA_RS04160 | -
Dihydroxyacetone phosphotransferase | glycerone + Phosphoenolpyruvate => Dihydroxyacetone phosphate + Pyruvate | cytosol | 2.7.1.121 | BSA_RS08425 or BSA_RS08425 or BSA_RS08420 or BSA_RS08415 | -
Pyrophosphate:acetate phosphotransferase | Acetate + Diphosphate => Acetyl phosphate + phosphate | cytosol | - | BSA_RS10705 or BSA_RS10390 or WP_001074358.1 or arcC [WP_000237847.1] | -
D-Lactate dehydrogenase irreversible | 2 Ferricytochrome c + D-lactate => 2 Ferrocytochrome C + 2 H+ + Pyruvate | cytosol | 1.1.2.4, 1.1.2.5 | BSA_RS03845 | -
Hydroxyacylglutathione Hydrolase | H2O + (R)-S-lactoylglutathionate(1-) => Reduced glutathione + H+ + D-lactate | cytosol | 3.1.2.6 | BSA_RS03015 | -
Lactoylglutathione Lyase | Reduced glutathione + methylglyoxal => (R)-S-lactoylglutathionate(1-) | cytosol | 4.4.1.5 | BSA_RS07670 or gloA [WP_001116199.1] | -
D-lactate dehydrogenase | D-lactate + Ubiquinone-8 => Pyruvate + Ubiquinol-8 | cytosol | 1.1.2.4 | BSA_RS03845 | -

Genes: WP_000323650.1, BSA_RS00425, BSA_RS02135, BSA_RS02130, alsS, BSA_RS01120, WP_000047534.1, BSA_RS03020, BSA_RS09090, WP_000106178.1, BSA_RS08880, BSA_RS00430, BSA_RS02545, QOR44_RS07990, BSA_RS08425, BSA_RS08420, BSA_RS08415, BSA_RS03845, BSA_RS03015, BSA_RS10105, BSA_RS07670, gloA, BSA_RS00880, WP_000197060.1, QOR44_RS04470, BSA_RS05005, BSA_RS09530, BSA_RS02000, BSA_RS08765, BSA_RS07280, BSA_RS01970, WP_000019267.1, BSA_RS04160, BSA_RS10705, BSA_RS10390, WP_001074358.1, arcC, WP_032455382.1, BSA_RS05715